Cysteine Metabolism in an organism or community that the file does not name
Subsystem of P2_D4 (Mvgnu/glyclact), a genome-scale metabolic model of an organism or community that the file does not name. It holds 16 reactions and 33 genes.
The model file names no subsystems; reactions are grouped by the subsystem or pathway that their identifiers have in BiGG, VMH, KEGG or MetaCyc, so a group may be only a fragment of its pathway.

1. Alanyl aminopeptidase (cys-gly) (AMPTASECG), EC 3.4.11.1, 3.4.11.2, 3.4.11.23, 3.4.13.-, 3.4.13.18
   Cys Gly + H2O → L-Cysteine + Glycine  (cytosol)
   Genes: EOLJMFIJ_00065 or EOLJMFIJ_00377 or EOLJMFIJ_00720 or EOLJMFIJ_01665 or EOLJMFIJ_02899 or EOLJMFIJ_03118 or EOLJMFIJ_03826 or EOLJMFIJ_03878 or EOLJMFIJ_03885

2. Cysteine Desulfhydrase (CYSDS), EC 4.4.1.1, 4.4.1.28, 4.4.1.8
   L-Cysteine + H2O → Hydrogen sulfide + Ammonium + Pyruvate  (cytosol)
   Genes: EOLJMFIJ_00141 or EOLJMFIJ_00291

3. Cysteine synthase (CYSS), EC 2.5.1.47, 2.5.1.65
   O-Acetyl-L-serine + Hydrogen sulfide → Acetate + L-Cysteine + H+  (cytosol)
   Genes: EOLJMFIJ_01782 or EOLJMFIJ_03785 or EOLJMFIJ_03790

4. Cysteine desulfurase (CYSDSF)
   L-Cysteine ⇌ L-Alanine + Sulfur  (cytosol)
   Genes: EOLJMFIJ_03885

5. Cysteine transaminase (CYSTA), EC 2.6.1.1, 2.6.1.3
   2-Oxoglutarate + L-Cysteine → L-Glutamate + Mercaptopyruvate  (cytosol)
   Genes: EOLJMFIJ_00716

6. 3-mercaptopyruvate sulfurtransferase (MCPST), EC 2.8.1.2
   Hydrogen cyanide + Mercaptopyruvate → H+ + Pyruvate + Thiocyanate  (cytosol)
   Genes: EOLJMFIJ_03875

7. D-cysteine desulfhydrase (CYSDDS), EC 4.4.1.15
   D-Cysteine + H2O → Hydrogen sulfide + Ammonium + Pyruvate  (cytosol)
   Genes: EOLJMFIJ_02055

8. Sulfate adenyltransferase (SADT2), EC 2.7.7.4
   ATP + GTP + H2O + Sulfate → Adenosine 5'-phosphosulfate + GDP + Phosphate + Diphosphate  (cytosol)
   Genes: EOLJMFIJ_04426 or (EOLJMFIJ_04425 and EOLJMFIJ_04426)

9. Adenylyl-sulfate kinase (ADSK), EC 2.7.1.25
   Adenosine 5'-phosphosulfate + ATP → ADP + H+ + 3'-Phosphoadenylyl sulfate  (cytosol)
   Genes: EOLJMFIJ_04424

10. Phosphoadenylyl-sulfate reductase (thioredoxin) (PAPSR), EC 1.8.4.8
   3'-Phosphoadenylyl sulfate + Reduced thioredoxin → 2 H+ + Adenosine 3',5'-bisphosphate + Sulfite + Oxidized thioredoxin  (cytosol)
   Genes: EOLJMFIJ_01837 or EOLJMFIJ_04631 or (EOLJMFIJ_03928 and EOLJMFIJ_04429) or (EOLJMFIJ_04429 and EOLJMFIJ_04631)

11. 3',5'-bisphosphate nucleotidase (BPNT), EC 3.1.3.7, 3.1.3.97
   H2O + Adenosine 3',5'-bisphosphate → AMP + Phosphate  (cytosol)
   Genes: EOLJMFIJ_03749

12. Sulfite reductase (NADPH2) (SULR), EC 1.8.1.2
   5 H+ + 3 NADPH + Sulfite → 3 H2O + Hydrogen sulfide + 3 NADP+  (cytosol)
   Genes: EOLJMFIJ_04430 and EOLJMFIJ_04431

13. Phosphoadenylyl-sulfate reductase (glutaredoxin) (PAPSR2), EC 1.8.4.8
   Glutaredoxin (reduced) + 3'-Phosphoadenylyl sulfate → Glutaredoxin (oxidized) + 2 H+ + Adenosine 3',5'-bisphosphate + Sulfite  (cytosol)
   Genes: EOLJMFIJ_00619 or EOLJMFIJ_01033 or EOLJMFIJ_02544 or EOLJMFIJ_04235 or EOLJMFIJ_04429 or (EOLJMFIJ_00619 and EOLJMFIJ_04429) or (EOLJMFIJ_01033 and EOLJMFIJ_04429) or (EOLJMFIJ_02544 and EOLJMFIJ_04429)

14. Serine O-acetyltransferase (SERAT), EC 2.3.1.30
   Acetyl-CoA + L-Serine ⇌ O-Acetyl-L-serine + CoA  (cytosol)
   Genes: EOLJMFIJ_01490 or EOLJMFIJ_02541

15. O-acetyl-L-serine sulfhydrylase (SLCYSS), EC 2.5.1.47
   O-Acetyl-L-serine + Thiosulfate → Acetate + S-Sulfo-L-cysteine  (cytosol)
   Genes: EOLJMFIJ_03790

16. S-sulfo-L-cysteine sulfite lyase (SCYSSL)
   2 Reduced glutathione + S-Sulfo-L-cysteine → L-Cysteine + Oxidized glutathione + H+ + Sulfite  (cytosol)